Sphingolipid metabolism in Leyella stercorea DSM 18206
Subsystem of 1002367.3 (emmamglass/ProbioticsAndWomensHealth), a genome-scale metabolic model of Leyella stercorea DSM 18206. It holds 4 reactions and 16 genes.
The model file names no subsystems; reactions are grouped by the subsystem or pathway that their identifiers have in BiGG, VMH, KEGG or MetaCyc, so a group may be only a fragment of its pathway.
The model names genes by KEGG entries, such as alus:STSP2_02529. These are probably homologs, not this organism's own genes.

1. R06099, EC 3.2.1.23
   LacCer + H2O ⇌ alpha-D-Galactose + Glucocerebroside  (cytosol)
   Genes: alus:STSP2_02529 or pdt:Prede_1042 or peo:AS203_11260 or pdt:Prede_0791 or fmg:HYN48_03960 or lrs:PX52LOC_03356

2. Digalactosylceramide galactohydrolase, EC 3.2.1.22
   Digalactosylceramide + H2O ⇌ beta D-Galactose + Cerebroside  (cytosol)
   Genes: pje:CRM71_07730 or alq:C7Y71_002135 or dun:FDZ78_09130 or pfus:ADJ77_05440

3. Acylneuraminyl hydrolase, EC 3.2.1.18
   Cerebroside + 5-acetamido-3,5-dideoxy-D-glycero-beta-D-galacto-non-2-ulopyranosonate ⇌ GM4 + H2O  (cytosol)
   Genes: tpyo:X956_00875 or bvs:BARVI_05470 or alq:C7Y71_008080 or erm:EYR00_12930 or pro:HMPREF0669_01277

4. Sulfatide sulfohydrolase, EC 3.1.6.1, 3.1.6.8
   Sulfatide + H2O ⇌ Sulfate + H+ + Cerebroside  (cytosol)
   Genes: spik:EXU85_28155